Glyoxylate and dicarboxylate metabolism in Lactobacillus salivarius NIAS840
Subsystem of AGORA2 Lactobacillus salivarius NIAS840, a genome-scale metabolic model of Lactobacillus salivarius NIAS840, version 2.01. It holds 5 reactions and 8 genes.
Reactions are grouped by the subsystem they have in other AGORA2 strains.

reaction | equation | compartment | EC | gene rule | PMID
EMGL: 3-Ethylmalate glyoxylate-lyase (CoA-butanoylating) | 3-Ethylmalate + CoA + H+ ⇌ Butanoyl-CoA + glyoxylate + H2O | cytoplasm | - | WP_003704833.1 | -
PGLYCP: Phosphoglycolate Phosphatase | 2-phosphonatoglycolate(3-) + H2O → glycolate + phosphate | cytoplasm | 3.1.3.18 | WP_003706218.1 or NIAS840_RS02440 | -
TRSAR: tartronate semialdehyde reductase irreversible | 2-Hydroxy-3-oxopropanoate + H+ + NADH → D-glycerate + NAD+ | cytoplasm | - | NIAS840_RS09650 or NIAS840_RS03705 or WP_003706912.1 or NIAS840_RS03705 or WP_003706912.1 or NIAS840_RS09650 | -
GLYCK2: Glycerate Kinase | ATP + D-glycerate → D-Glycerate 2-phosphate + ADP + H+ | cytoplasm | 2.7.1.165, 2.7.1.31 | WP_003705570.1 or NIAS840_RS03255 | -
TRSARry: tartronate semialdehyde reductase, NADP | 2-Hydroxy-3-oxopropanoate + H+ + NADPH ⇌ D-glycerate + NADP+ | cytoplasm | 1.1.1.60 | NIAS840_RS09650 or NIAS840_RS03705 or WP_003706912.1 or WP_003706912.1 or NIAS840_RS03705 or NIAS840_RS09650 | -

Genes: WP_003704833.1, WP_003705570.1, NIAS840_RS03255, WP_003706218.1, NIAS840_RS02440, NIAS840_RS09650, NIAS840_RS03705, WP_003706912.1